SRR9222460.asm1 (Gibbons-Lab/2021_microbiome_course_data): Selenoamino acid metabolism
Organism: an organism or community that the file does not name
4 reactions and 2 genes.
The model file names no subsystems; reactions are grouped by the subsystem or pathway that their identifiers have in BiGG, VMH, KEGG or MetaCyc, so a group may be only a fragment of its pathway.

1. Selenate adenylyltransferase (SELADT), EC 2.7.7.4
   ATP + H+ + Selenate -> Adenylylselenate + Diphosphate  (cytosol)

2. Adenylyl-selenate kinase (ADSELK), EC 2.7.1.25
   Adenylylselenate + ATP -> 3'-Phosphoadenylylselenate + ADP + H+  (cytosol)

3. O3-Acetyl-L-serine acetate-lyase (adding hydrogen sulfide), cytosol (ACSERL), EC 2.5.1.47
   O-Acetyl-L-serine + Selenide -> Acetate + Selenocysteine  (cytosol)
   Genes: k141_74_19

4. Selenocysteine lyase (nadph) (SELCYSLY3)
   NADPH + Selenocysteine -> L-Alanine + NADP+ + Selenide  (cytosol)
   Genes: k141_122_422